Nucleotide Salvage Pathway in an organism or community that the file does not name
Subsystem of SRR9205884.asm1 (Gibbons-Lab/2021_microbiome_course_data), a genome-scale metabolic model of an organism or community that the file does not name. It holds 128 reactions and 65 genes.
The model file names no subsystems; reactions are grouped by the subsystem or pathway that their identifiers have in BiGG, VMH, KEGG or MetaCyc, so a group may be only a fragment of its pathway.

1. 2',3'-cyclic-nucleotide phosphodiesterase (UMP) (periplasm) (23PDE2pp), EC 3.1.4.16
   2',3'-Cyclic UMP + H2O => 3 UMP + H+  (periplasm)
   Genes: k141_67_29
   Rhea 27878, 27879; KEGG R03538; MetaNetX MNXR94723

2. 3'-nucleotidase (UMP) (periplasm) (3NTD2pp), EC 3.1.3.6
   3 UMP + H2O => Phosphate + Uridine  (periplasm)
   Genes: k141_22_8 or k141_67_29
   Rhea 27890, 27891; KEGG R01877; MetaNetX MNXR94932

3. 2',3'-cyclic-nucleotide phosphodiesterase (CMP) (periplasm) (23PDE4pp), EC 3.1.4.16
   2',3'-Cyclic CMP + H2O => 3 CMP + H+  (periplasm)
   Genes: k141_67_29
   Rhea 27882, 27883; KEGG R03929; MetaNetX MNXR94724

4. 3'-nucleotidase (CMP) (periplasm) (3NTD4pp), EC 3.1.3.6
   3 CMP + H2O => Cytidine + Phosphate  (periplasm)
   Genes: k141_22_8 or k141_67_29
   Rhea 27894, 27895; KEGG R02370; MetaNetX MNXR94934

5. 2',3'-cyclic-nucleotide phosphodiesterase (AMP) (periplasm) (23PDE7pp), EC 3.1.4.16
   2',3'-Cyclic AMP + H2O => 3 AMP + H+  (periplasm)
   Genes: k141_67_29
   Rhea 27886, 27887; KEGG R03537; MetaNetX MNXR94722

6. 3'-nucleotidase (AMP) (periplasm) (3NTD7pp), EC 3.1.3.6
   3 AMP + H2O => Adenosine + Phosphate  (periplasm)
   Genes: k141_22_8 or k141_67_29
   Rhea 27898, 27899; KEGG R01562; MetaNetX MNXR94935

7. 2',3'-cyclic-nucleotide phosphodiesterase (GMP) (periplasm) (23PDE9pp), EC 3.1.4.16
   2',3'-Cyclic GMP + H2O => Guanosine 3 phosphate + H+  (periplasm)
   Genes: k141_67_29
   Rhea 27858, 27859; KEGG R05135; MetaNetX MNXR94725

8. 3'-nucleotidase (GMP) (periplasm) (3NTD9pp), EC 3.1.3.6
   Guanosine 3 phosphate + H2O => Guanosine + Phosphate  (periplasm)
   Genes: k141_22_8 or k141_67_29
   Rhea 27862, 27863; KEGG R02148; MetaNetX MNXR94936

9. Adenylate kinase (ADK1), EC 2.7.4.3
   AMP + ATP <=> 2 ADP  (cytosol)
   Genes: k141_39_102
   Rhea 12973, 12974; KEGG R00127; MetaNetX MNXR95450

10. Adentylate kinase (GTP) (ADK3), EC 2.7.4.10, 2.7.4.4
   AMP + GTP <=> ADP + GDP  (cytosol)
   Genes: k141_39_102
   Rhea 29863, 29864; MetaNetX MNXR95452

11. Adenylate cyclase (ADNCYC), EC 4.6.1.1
   ATP => CAMP + Diphosphate  (cytosol)
   Rhea 15389, 15390; KEGG R00089; MetaNetX MNXR95444

12. 3',5'-cyclic-nucleotide phosphodiesterase (PDE1), EC 3.1.4.17, 3.1.4.53
   CAMP + H2O => AMP + H+  (cytosol)
   Genes: k141_50_406
   Rhea 25277, 25278; KEGG R00191; MetaNetX MNXR95886

13. ADPribose diphosphatase (ADPRDP), EC 3.6.1.13
   ADPribose + H2O => AMP + 2 H+ + Alpha-D-Ribose 5-phosphate  (cytosol)
   Genes: k141_49_152
   MetaNetX MNXR95480

14. AMP nucleosidase (AMPN), EC 3.2.2.4
   AMP + H2O => Adenine + Alpha-D-Ribose 5-phosphate  (cytosol)
   Genes: k141_70_142
   MetaNetX MNXR95827

15. Adenine phosphoribosyltransferase (ADPT), EC 2.4.2.7, 2.4.2.8
   Adenine + 5-Phospho-alpha-D-ribose 1-diphosphate => AMP + Diphosphate  (cytosol)
   Genes: k141_28_11 or k141_39_103 or k141_50_51 or k141_62_129
   Rhea 16609, 16610; KEGG R00190; MetaNetX MNXR95482

16. Purine-nucleoside phosphorylase (Adenosine) (PUNP1), EC 2.4.2.1
   Adenosine + Phosphate <=> Adenine + Alpha-D-Ribose 1-phosphate  (cytosol)
   Genes: k141_39_21 or k141_58_4
   Rhea 27642, 27643; KEGG R01561; MetaNetX MNXR103343

17. Purine-nucleoside phosphorylase (Deoxyadenosine) (PUNP2), EC 2.4.2.1
   Deoxyadenosine + Phosphate <=> 2-Deoxy-D-ribose 1-phosphate + Adenine  (cytosol)
   Genes: k141_39_21 or k141_58_4
   Rhea 27742, 27743; KEGG R02557; MetaNetX MNXR103344

18. Deoxyuridine phosphorylase (DURIPP), EC 2.4.2.1, 2.4.2.2, 2.4.2.3, 2.4.2.4
   Deoxyuridine + Phosphate <=> 2-Deoxy-D-ribose 1-phosphate + Uracil  (cytosol)
   Genes: k141_39_21 or k141_58_4
   Rhea 22824, 22825; KEGG R02484; MetaNetX MNXR97818

19. Purine-nucleoside phosphorylase (Deoxyguanosine) (PUNP4), EC 2.4.2.1, 2.4.2.4
   Deoxyguanosine + Phosphate <=> 2-Deoxy-D-ribose 1-phosphate + Guanine  (cytosol)
   Genes: k141_39_21 or k141_58_4
   Rhea 27738, 27739; KEGG R01969; MetaNetX MNXR103346

20. Purine-nucleoside phosphorylase (Deoxyinosine) (PUNP6), EC 2.4.2.1, 2.4.2.4
   Deoxyinosine + Phosphate <=> 2-Deoxy-D-ribose 1-phosphate + Hypoxanthine  (cytosol)
   Genes: k141_39_21 or k141_58_4
   Rhea 27750, 27751; KEGG R02748; MetaNetX MNXR103348

21. Thymidine phosphorylase (TMDPP), EC 2.4.2.2, 2.4.2.4
   Phosphate + Thymidine <=> 2-Deoxy-D-ribose 1-phosphate + Thymine  (cytosol)
   Genes: k141_58_4
   Rhea 16037, 16038; KEGG R01570; MetaNetX MNXR104887

22. Hypoxanthine phosphoribosyltransferase (Hypoxanthine) (HXPRT), EC 2.4.2.8
   Hypoxanthine + 5-Phospho-alpha-D-ribose 1-diphosphate => IMP + Diphosphate  (cytosol)
   Genes: k141_39_103
   Rhea 17973, 17974; KEGG R01132; MetaNetX MNXR100752

23. 5'-nucleotidase (IMP) (NTD11), EC 3.1.3.5, 3.1.3.99
   H2O + IMP => Inosine + Phosphate  (cytosol)
   Genes: k141_50_281 or k141_50_88 or k141_67_29
   Rhea 27718, 27719; KEGG R01126; MetaNetX MNXR102030

24. Purine-nucleoside phosphorylase (Inosine) (PUNP5), EC 2.4.2.1, 2.4.2.15
   Inosine + Phosphate <=> Hypoxanthine + Alpha-D-Ribose 1-phosphate  (cytosol)
   Genes: k141_39_21 or k141_58_4
   Rhea 27646, 27647; KEGG R01863; MetaNetX MNXR103347

25. Purine-nucleoside phosphorylase (Guanosine) (PUNP3), EC 2.4.2.1, 2.4.2.15
   Guanosine + Phosphate <=> Guanine + Alpha-D-Ribose 1-phosphate  (cytosol)
   Genes: k141_39_21 or k141_58_4
   Rhea 13233, 13234; KEGG R02147; MetaNetX MNXR103345

26. Guanine deaminase (GUAD), EC 3.5.4.3
   Guanine + H2O + H+ => Ammonium + Xanthine  (cytosol)
   Genes: k141_30_12 or k141_62_74
   Rhea 14665, 14666; KEGG R01676; MetaNetX MNXR100464

27. Purine-nucleoside phosphorylase (Xanthosine) (PUNP7), EC 2.4.2.-, 2.4.2.1
   Phosphate + Xanthosine <=> Alpha-D-Ribose 1-phosphate + Xanthine  (cytosol)
   Genes: k141_58_4
   Rhea 27638, 27639; KEGG R02297; MetaNetX MNXR103349

28. Xanthine phosphoribosyltransferase (XPPT), EC 2.4.2.22, 2.4.2.8
   5-Phospho-alpha-D-ribose 1-diphosphate + Xanthine => Diphosphate + Xanthosine 5'-phosphate  (cytosol)
   Genes: k141_39_103 or k141_62_129
   Rhea 10800, 10801; KEGG R02142; MetaNetX MNXR105243

29. 5'-nucleotidase (XMP) (NTD10), EC 3.1.3.5
   H2O + Xanthosine 5'-phosphate => Phosphate + Xanthosine  (cytosol)
   Genes: k141_49_66 or k141_50_281 or k141_50_88 or k141_67_29
   Rhea 28530, 28531; KEGG R02719; MetaNetX MNXR102029

30. Guanine phosphoribosyltransferase (GUAPRT), EC 2.4.2.22, 2.4.2.7, 2.4.2.8
   Guanine + 5-Phospho-alpha-D-ribose 1-diphosphate => GMP + Diphosphate  (cytosol)
   Genes: k141_28_11 or k141_39_103 or k141_50_51
   Rhea 25424, 25425; KEGG R01229; MetaNetX MNXR100409

31. Guanylate kinase (GMP:ATP) (GK1), EC 2.7.4.8
   ATP + GMP <=> ADP + GDP  (cytosol)
   Genes: k141_63_182
   Rhea 20780, 20781; KEGG R00332; MetaNetX MNXR100144

32. 5'-nucleotidase (GMP) (NTD9), EC 3.1.3.5
   GMP + H2O => Guanosine + Phosphate  (cytosol)
   Genes: k141_49_66 or k141_50_281 or k141_50_88 or k141_67_29
   Rhea 27714, 27715; KEGG R01227; MetaNetX MNXR100381

33. Dihydrouracil dehydrogenase (NAD) (DURADx), EC 1.3.1.1
   5,6-dihydrouracil + Nicotinamide adenine dinucleotide <=> H+ + Nicotinamide adenine dinucleotide - reduced + Uracil  (cytosol)
   Genes: k141_48_98
   Rhea 20189, 20190; KEGG R00977; MetaNetX MNXR97816

34. Uracil phosphoribosyltransferase (UPPRT), EC 2.4.2.9
   5-Phospho-alpha-D-ribose 1-diphosphate + Uracil => Diphosphate + UMP  (cytosol)
   Genes: k141_23_32
   Rhea 13017, 13018; KEGG R00966; MetaNetX MNXR105142

35. 5'-nucleotidase (UMP) (NTD2), EC 3.1.3.5
   H2O + UMP => Phosphate + Uridine  (cytosol)
   Genes: k141_49_66 or k141_50_281 or k141_50_88 or k141_67_29
   Rhea 29359, 29360; KEGG R00963; MetaNetX MNXR102032

36. Uridine kinase  ATPUridine (URIK1), EC 2.7.1.213, 2.7.1.48
   ATP + Uridine => ADP + H+ + UMP  (cytosol)
   Genes: k141_45_19 or k141_49_271
   Rhea 16825, 16826; KEGG R00964; MetaNetX MNXR105162

37. UMP kinase (UMPK), EC 2.7.4.14, 2.7.4.22, 2.7.4.4
   ATP + UMP <=> ADP + UDP  (cytosol)
   Genes: k141_48_100 or k141_50_212 or k141_63_145 or (k141_50_212 and k141_63_145)
   Rhea 24400, 24401; KEGG R00158; MetaNetX MNXR105118

38. Uridine kinase (GTP:Uridine) (URIK2), EC 2.7.1.48
   GTP + Uridine => GDP + H+ + UMP  (cytosol)
   Genes: k141_45_19 or k141_49_271
   Rhea 27650, 27651; KEGG R00968; MetaNetX MNXR105163

39. Ap4A synthetase (AP4AS), EC 2.7.7
   2 ATP + H+ => P1,P4-Bis(5'-adenosyl) tetraphosphate + Diphosphate  (cytosol)
   Genes: k141_17_43 or k141_63_84
   Rhea 34935, 34936; MetaNetX MNXR95858

40. Ap4A hydrolase (AP4AH), EC 3.6.1.41
   P1,P4-Bis(5'-adenosyl) tetraphosphate + H2O => 2 ADP + 2 H+  (cytosol)
   Rhea 24252, 24253; KEGG R00125; MetaNetX MNXR95856

41. ATP amine hydrolysis (spontaneous) (ATPHs), EC 3.5.4.17, 3.5.4.18
   ATP + H2O + H+ => ITP + Ammonium  (cytosol)
   Genes: none (spontaneous)
   Rhea 13037, 13038; KEGG R00088; MetaNetX MNXR96130

42. Adentylate kinase (ITP) (ADK4)
   AMP + ITP <=> ADP + IDP  (cytosol)
   Genes: k141_39_102
   Rhea 29867, 29868; MetaNetX MNXR95453

43. Nucleoside-triphosphatase (ITP) (NTP10), EC 3.6.1.5
   H2O + ITP => H+ + IDP + Phosphate  (cytosol)
   Genes: k141_50_204
   Rhea 28330, 28331; KEGG R00719; MetaNetX MNXR100892

44. Nucleoside triphosphate pyrophosphorylase (itp) (NTPP9), EC 3.6.1.-, 3.6.1.8, 3.6.1.9
   H2O + ITP => H+ + IMP + Diphosphate  (cytosol)
   Genes: k141_36_39 or k141_48_62
   Rhea 29399, 29400; KEGG R00720; MetaNetX MNXR102056

45. Cytosine deaminase (CSND), EC 3.5.4.1
   Cytosine + H2O + H+ => Ammonium + Uracil  (cytosol)
   Genes: k141_50_221
   Rhea 20605, 20606; KEGG R00974; MetaNetX MNXR96927

46. Cytidylate kinase (CMP) (CYTK1), EC 2.7.4.14, 2.7.4.25
   ATP + CMP <=> ADP + CDP  (cytosol)
   Genes: k141_48_100 or k141_63_145
   Rhea 11600, 11601; KEGG R00512; MetaNetX MNXR97047

47. Nucleoside-diphosphate kinase (ATP:CDP) (NDPK3), EC 2.7.4.6
   ATP + CDP <=> ADP + CTP  (cytosol)
   Genes: k141_39_102 or k141_8_9
   Rhea 25237, 25238; KEGG R00570; MetaNetX MNXR101936

48. Nucleoside-triphosphatase (CTP) (NTP5), EC 3.6.1.15, 3.6.1.5
   CTP + H2O => CDP + H+ + Phosphate  (cytosol)
   Genes: k141_50_204
   Rhea 29387, 29388; KEGG R00569; MetaNetX MNXR102045

49. Pyruvate kinase(4) (PYK4), EC 2.7.1.40
   CDP + H+ + Phosphoenolpyruvate => CTP + Pyruvate  (cytosol)
   Genes: k141_23_62
   KEGG R00572; MetaNetX MNXR103373

50. Nucleoside triphosphate pyrophosphorylase (ctp) (NTPP4), EC 3.6.1.65, 3.6.1.8, 3.6.1.9
   CTP + H2O => CMP + H+ + Diphosphate  (cytosol)
   Genes: k141_48_62 or k141_49_152
   Rhea 27762, 27763; KEGG R00515; MetaNetX MNXR102053

51. Ribonucleoside triphosphate reductase  CTP (RNTR3), EC 1.17.4.2
   CTP + Reduced thioredoxin => DCTP + H2O + Oxidized thioredoxin  (cytosol)
   Genes: k141_50_226 or k141_63_197
   KEGG R02022; MetaNetX MNXR104076

52. DCTP deaminase (DCTPD), EC 3.5.4.13
   DCTP + H2O + H+ => DUTP + Ammonium  (cytosol)
   Genes: k141_48_140
   Rhea 22680, 22681; KEGG R02325; MetaNetX MNXR97201

53. DUTP diphosphatase (DUTPDP), EC 3.6.1.-, 3.6.1.23, 3.6.1.9
   DUTP + H2O => DUMP + H+ + Diphosphate  (cytosol)
   Genes: k141_38_85 or k141_48_62
   Rhea 10248, 10249; KEGG R02100; MetaNetX MNXR97822

54. 5'-nucleotidase (dUMP) (NTD1), EC 3.1.3.5, 3.1.3.89
   DUMP + H2O => Deoxyuridine + Phosphate  (cytosol)
   Genes: k141_67_29
   Rhea 29355, 29356; KEGG R02102; MetaNetX MNXR102028

55. Deoxyuridine kinase (ATP:Deoxyuridine) (DURIK1), EC 2.7.1.145, 2.7.1.21
   ATP + Deoxyuridine => ADP + DUMP + H+  (cytosol)
   Genes: k141_50_170
   Rhea 28206, 28207; KEGG R02099; MetaNetX MNXR97817

56. Thymidylate synthase (TMDS), EC 2.1.1.45
   DUMP + 5,10-Methylenetetrahydrofolate => 7,8-Dihydrofolate + DTMP  (cytosol)
   Genes: k141_63_157
   Rhea 12104, 12105; KEGG R02101; MetaNetX MNXR104889

57. DTMP kinase (DTMPK), EC 2.7.4.12, 2.7.4.13, 2.7.4.9
   ATP + DTMP <=> ADP + DTDP  (cytosol)
   Rhea 13517, 13518; KEGG R02094; MetaNetX MNXR97804

58. Nucleoside-diphosphate kinase (ATP:dTDP) (NDPK4), EC 2.7.4.6
   ATP + DTDP <=> ADP + DTTP  (cytosol)
   Genes: k141_39_102 or k141_8_9
   Rhea 27682, 27683; KEGG R02093; MetaNetX MNXR101937

59. Nucleoside triphosphate pyrophosphorylase (dttp) (NTPP7), EC 3.6.1.19, 3.6.1.9
   DTTP + H2O => DTMP + H+ + Diphosphate  (cytosol)
   Genes: k141_48_62 or k141_49_359
   Rhea 28534, 28535; KEGG R11323; MetaNetX MNXR97809

60. 5'-nucleotidase (dTMP) (NTD5), EC 3.1.3.35, 3.1.3.5, 3.1.3.89
   DTMP + H2O => Phosphate + Thymidine  (cytosol)
   Genes: k141_49_66 or k141_50_281 or k141_67_29
   Rhea 11080, 11081; KEGG R01569; MetaNetX MNXR102035

61. Thymidine kinase (ATP:thymidine) (TMDK1), EC 2.7.1.145, 2.7.1.21
   ATP + Thymidine => ADP + DTMP + H+  (cytosol)
   Genes: k141_50_170
   Rhea 19129, 19130; KEGG R01567; MetaNetX MNXR104885

62. Uridylate kinase (dUMP) (URIDK2r), EC 2.7.4.13, 2.7.4.4, 2.7.4.9
   ATP + DUMP <=> ADP + DUDP  (cytosol)
   Genes: k141_50_212 or k141_63_145
   Rhea 30655, 30656; KEGG R02098; MetaNetX MNXR105160

63. Nucleoside-diphosphate kinase (ATP:dUDP) (NDPK6), EC 2.7.4.6
   ATP + DUDP <=> ADP + DUTP  (cytosol)
   Genes: k141_39_102 or k141_8_9
   Rhea 28582, 28583; KEGG R02331; MetaNetX MNXR101938

64. Nucleoside-diphosphate kinase (ATP:dCDP) (NDPK7), EC 2.7.4.6
   ATP + DCDP <=> ADP + DCTP  (cytosol)
   Genes: k141_39_102 or k141_8_9
   Rhea 27678, 27679; KEGG R02326; MetaNetX MNXR101939

65. Nucleoside triphosphate pyrophosphorylase (dctp) (NTPP3), EC 3.6.1.12, 3.6.1.65, 3.6.1.9
   DCTP + H2O => DCMP + H+ + Diphosphate  (cytosol)
   Genes: k141_48_62 or k141_49_152
   Rhea 22636, 22637; KEGG R01668; MetaNetX MNXR97203

66. Cytidylate kinase (dCMP) (CYTK2), EC 2.7.4.13, 2.7.4.14, 2.7.4.25
   ATP + DCMP <=> ADP + DCDP  (cytosol)
   Genes: k141_63_145
   Rhea 25094, 25095; KEGG R01665; MetaNetX MNXR97053

67. 5'-nucleotidase (dCMP) (NTD3), EC 3.1.3.5, 3.1.3.89
   DCMP + H2O => Deoxycytidine + Phosphate  (cytosol)
   Genes: k141_49_66 or k141_50_281 or k141_67_29
   Rhea 29363, 29364; KEGG R01664; MetaNetX MNXR102033

68. Deoxycytidine deaminase (DCYTD), EC 3.5.4.5
   Deoxycytidine + H2O + H+ => Deoxyuridine + Ammonium  (cytosol)
   Genes: k141_48_140
   Rhea 13433, 13434; KEGG R02485; MetaNetX MNXR97207

69. Ribonucleoside-triphosphate reductase (CTP) (flavodoxin) (RNTR3c)
   CTP + Flavodoxin (reduced) - obsolete => DCTP + Flavodoxin (oxidized) - obsolete + H2O  (cytosol)
   Genes: (k141_17_94 and k141_63_197) or (k141_62_70 and k141_63_197) or (k141_17_94 and k141_63_196 and k141_63_197) or (k141_62_70 and k141_63_196 and k141_63_197)
   MetaNetX MNXR104077

70. Ribonucleoside-diphosphate reductase (CDP) (RNDR3), EC 1.17.4.1
   CDP + Reduced thioredoxin => DCDP + H2O + Oxidized thioredoxin  (cytosol)
   Genes: k141_17_119 or k141_50_226 or k141_63_66 or (k141_17_119 and k141_17_120) or (k141_17_119 and k141_17_98) or (k141_17_119 and k141_49_251) or (k141_17_119 and k141_50_226)
   KEGG R02024; MetaNetX MNXR104064

71. Ribonucleoside-diphosphate reductase (CDP) (glutaredoxin) (RNDR3b)
   CDP + Glutaredoxin (reduced) => DCDP + Glutaredoxin (oxidized) + H2O  (cytosol)
   Genes: k141_17_119
   MetaNetX MNXR104065

72. Diguanylate cyclase (DGUNC)
   2 GTP => Cyclic diguanosine monophosphate + 2 Diphosphate  (cytosol)
   Genes: k141_17_87 or k141_25_108 or k141_39_24 or k141_50_109 or k141_5_23
   MetaNetX MNXR97353

73. GTP diphosphohydrolase (GTPH1), EC 3.6.1.5
   GTP + 2 H2O => GMP + 2 H+ + 2 Phosphate  (cytosol)
   Genes: k141_50_276
   MetaNetX MNXR100458

74. GTP amine hydrolysis (spontaneous) (GTPHs)
   GTP + H2O + H+ => Ammonium + XTP  (cytosol)
   Genes: none (spontaneous)
   MetaNetX MNXR100459

75. Nucleoside triphosphate pyrophosphorylase (xtp) (NTPP11), EC 3.6.1.-, 3.6.1.66
   H2O + XTP => H+ + Diphosphate + Xanthosine 5'-phosphate  (cytosol)
   Genes: k141_36_39 or k141_48_62
   Rhea 28610, 28611; KEGG R02720; MetaNetX MNXR102051

76. Guanylate cyclase (GUACYC), EC 4.6.1.1, 4.6.1.2
   GTP => 3',5'-Cyclic GMP + Diphosphate  (cytosol)
   Genes: k141_17_50
   Rhea 13665, 13666; KEGG R00434; MetaNetX MNXR100463

77. 3',5'-cyclic-nucleotide phosphodiesterase (PDE4), EC 3.1.4.17, 3.1.4.35
   3',5'-Cyclic GMP + H2O => GMP + H+  (cytosol)
   Genes: k141_50_406
   Rhea 16957, 16958; KEGG R01234; MetaNetX MNXR100078

78. Linear diguanylate phosphodiesterase (LDGUNPD)
   5-Phosphoguanylyl(3->5)guanosine + H2O => 2 GMP + H+  (cytosol)
   MetaNetX MNXR101036

79. Nucleoside-diphosphate kinase (ATP:GDP) (NDPK1), EC 2.7.4.6
   ATP + GDP <=> ADP + GTP  (cytosol)
   Genes: k141_39_102 or k141_8_9
   Rhea 27686, 27687; KEGG R00330; MetaNetX MNXR96119

80. Nucleoside-diphosphate kinase (ATP:UDP) (NDPK2), EC 2.7.4.6
   ATP + UDP <=> ADP + UTP  (cytosol)
   Genes: k141_39_102 or k141_8_9
   Rhea 25098, 25099; KEGG R00156; MetaNetX MNXR101935

81. Nucleoside triphosphate pyrophosphorylase (utp) (NTPP8), EC 3.6.1.8, 3.6.1.9
   H2O + UTP => H+ + Diphosphate + UMP  (cytosol)
   Genes: k141_48_62 or k141_49_359
   Rhea 29395, 29396; KEGG R00662; MetaNetX MNXR102055

82. Ribonucleoside triphosphate reductase  UTP (RNTR4), EC 1.17.4.2
   Reduced thioredoxin + UTP => DUTP + H2O + Oxidized thioredoxin  (cytosol)
   Genes: k141_50_226 or k141_63_197
   KEGG R02023; MetaNetX MNXR104079

83. Ribonucleoside-triphosphate reductase (UTP) (flavodoxin) (RNTR4c)
   Flavodoxin (reduced) - obsolete + UTP => DUTP + Flavodoxin (oxidized) - obsolete + H2O  (cytosol)
   Genes: (k141_17_94 and k141_63_197) or (k141_62_70 and k141_63_197) or (k141_17_94 and k141_63_196 and k141_63_197) or (k141_62_70 and k141_63_196 and k141_63_197)
   MetaNetX MNXR104080

84. Nicotinate-nucleotide adenylyltransferase (NNATr), EC 2.7.7.1, 2.7.7.18
   ATP + H+ + Nicotinate D-ribonucleotide <=> Deamino-NAD+ + Diphosphate  (cytosol)
   Genes: k141_63_181
   Rhea 22860, 22861; KEGG R03005; MetaNetX MNXR101978

85. 5'-nucleotidase (XMP) (NTD10pp), EC 3.1.3.5
   H2O + Xanthosine 5'-phosphate => Phosphate + Xanthosine  (periplasm)
   Genes: k141_50_89
   Rhea 28530, 28531; KEGG R02719; MetaNetX MNXR102029

86. 5'-nucleotidase (IMP) (NTD11pp), EC 3.1.3.5, 3.1.3.99
   H2O + IMP => Inosine + Phosphate  (periplasm)
   Genes: k141_50_89
   Rhea 27718, 27719; KEGG R01126; MetaNetX MNXR102030

87. 5'-nucleotidase (dIMP) (periplasm) (NTD12pp)
   DIMP C10H12N4O7P + H2O => Deoxyinosine + Phosphate  (periplasm)
   Genes: k141_50_89
   Rhea 29383, 29384; MetaNetX MNXR102031

88. 5'-nucleotidase (dUMP) (NTD1pp), EC 3.1.3.5, 3.1.3.89
   DUMP + H2O => Deoxyuridine + Phosphate  (periplasm)
   Genes: k141_50_89
   Rhea 29355, 29356; KEGG R02102; MetaNetX MNXR102028

89. 5'-nucleotidase (UMP) (NTD2pp), EC 3.1.3.5
   H2O + UMP => Phosphate + Uridine  (periplasm)
   Genes: k141_22_8 or k141_50_89
   Rhea 29359, 29360; KEGG R00963; MetaNetX MNXR102032

90. 5'-nucleotidase (dCMP) (NTD3pp), EC 3.1.3.5, 3.1.3.89
   DCMP + H2O => Deoxycytidine + Phosphate  (periplasm)
   Genes: k141_50_89
   Rhea 29363, 29364; KEGG R01664; MetaNetX MNXR102033

91. 5'-nucleotidase (CMP) (NTD4), EC 3.1.3.5, 3.1.3.91
   CMP + H2O => Cytidine + Phosphate  (cytosol)
   Genes: k141_49_66 or k141_50_281 or k141_50_88 or k141_67_29
   Rhea 29367, 29368; KEGG R00511; MetaNetX MNXR102034

92. ATP:cytidine 5'-phosphotransferase (CYTDK1), EC 2.7.1.213, 2.7.1.48
   ATP + Cytidine => ADP + CMP + H+  (cytosol)
   Genes: k141_45_19 or k141_49_271
   Rhea 24674, 24675; KEGG R00513; MetaNetX MNXR97041

93. Cytidine kinase (GTP) (CYTDK2), EC 2.7.1.213, 2.7.1.48
   Cytidine + GTP => CMP + GDP + H+  (cytosol)
   Genes: k141_45_19 or k141_49_271
   Rhea 28162, 28163; KEGG R00517; MetaNetX MNXR97042

94. 5'-nucleotidase (dTMP) (NTD5pp), EC 3.1.3.35, 3.1.3.5, 3.1.3.89
   DTMP + H2O => Phosphate + Thymidine  (periplasm)
   Genes: k141_50_89
   Rhea 11080, 11081; KEGG R01569; MetaNetX MNXR102035

95. 5'-nucleotidase (dAMP) (NTD6pp), EC 3.1.3.5, 3.1.3.89
   DAMP + H2O => Deoxyadenosine + Phosphate  (periplasm)
   Genes: k141_50_89
   Rhea 29371, 29372; KEGG R02088; MetaNetX MNXR102036

96. 5'-nucleotidase (AMP) (NTD7), EC 3.1.3.5
   AMP + H2O => Adenosine + Phosphate  (cytosol)
   Genes: k141_49_66 or k141_50_281 or k141_50_88 or k141_67_29
   Rhea 29375, 29376; KEGG R00183; MetaNetX MNXR102037

97. Adenosine deaminase (ADA), EC 3.5.4.4
   Adenosine + H2O + H+ => Inosine + Ammonium  (cytosol)
   Genes: k141_50_221
   Rhea 24408, 24409; KEGG R01560; MetaNetX MNXR95432

98. Adenosine kinase (ADNK1), EC 2.7.1.20, 2.7.1.74
   Adenosine + ATP => ADP + AMP + H+  (cytosol)
   Genes: k141_39_102 or k141_45_42
   Rhea 20824, 20825; KEGG R00185; MetaNetX MNXR95456

99. 5'-nucleotidase (dGMP) (NTD8pp), EC 3.1.3.5, 3.1.3.89
   DGMP + H2O => Deoxyguanosine + Phosphate  (periplasm)
   Genes: k141_50_89
   Rhea 29379, 29380; KEGG R01968; MetaNetX MNXR102038

100. Nucleoside-triphosphatase (GTP) (NTP3), EC 3.6.1.15, 3.6.1.5, 3.6.5.1, 3.6.5.2, 3.6.5.3, 3.6.5.4, 3.6.5.5, 3.6.5.6
   GTP + H2O => GDP + H+ + Phosphate  (cytosol)
   Genes: k141_30_51 or k141_38_27 or k141_50_186 or k141_50_204 or k141_50_302 or (k141_30_51 and k141_30_66 and k141_36_39 and k141_63_47)
   Rhea 19669, 19670; KEGG R00335; MetaNetX MNXR102043

101. Nucleoside triphosphate pyrophosphorylase (gtp) (NTPP2), EC 3.6.1.-, 3.6.1.8, 3.6.1.9
   GTP + H2O => GMP + H+ + Diphosphate  (cytosol)
   Genes: k141_48_62 or k141_49_152 or (k141_17_119 and k141_17_120)
   Rhea 29391, 29392; KEGG R00426; MetaNetX MNXR102052

102. Nucleoside triphosphate pyrophosphorylase (atp) (NTPP6), EC 3.6.1.8, 3.6.1.9
   ATP + H2O => AMP + H+ + Diphosphate  (cytosol)
   Genes: k141_48_62
   Rhea 14245, 14246; KEGG R00087; MetaNetX MNXR102054

103. Nucleoside triphosphate tripolyhydrolase (NTPTP2)
   GTP + H2O => Guanosine + Inorganic triphosphate  (cytosol)
   Genes: k141_38_84
   Rhea 30559, 30560; MetaNetX MNXR102058

104. Pyruvate kinase(2) (PYK2), EC 2.7.1.40
   H+ + Phosphoenolpyruvate + UDP => Pyruvate + UTP  (cytosol)
   Genes: k141_23_62
   KEGG R00659; MetaNetX MNXR103372

105. Pyruvate kinase(3) (PYK3), EC 2.7.1.40
   GDP + H+ + Phosphoenolpyruvate => GTP + Pyruvate  (cytosol)
   Genes: k141_23_62
   Rhea 30295, 30296; KEGG R00430; MetaNetX MNXR100460

106. Ribonucleoside-diphosphate reductase (ADP) (RNDR1), EC 1.17.4.1
   ADP + Reduced thioredoxin => DADP + H2O + Oxidized thioredoxin  (cytosol)
   Genes: k141_17_119 or k141_50_226 or k141_63_66 or (k141_17_119 and k141_17_120) or (k141_17_119 and k141_17_98) or (k141_17_119 and k141_49_251) or (k141_17_119 and k141_50_226)
   KEGG R02017; MetaNetX MNXR104060

107. Deoxyadenylate kinase (DADK), EC 2.7.4.11, 2.7.4.13, 2.7.4.3
   ATP + DAMP <=> ADP + DADP  (cytosol)
   Genes: k141_39_102
   Rhea 23100, 23101; KEGG R01547; MetaNetX MNXR96117

108. Nucleoside-diphosphate kinase (ATP:dADP) (NDPK8), EC 2.7.4.6
   ATP + DADP <=> ADP + DATP  (cytosol)
   Genes: k141_39_102 or k141_8_9
   Rhea 27674, 27675; KEGG R01137; MetaNetX MNXR101940

109. DATP amine hydrolysis (spontaneous) (DATPHs)
   DATP + H2O + H+ => DITP(4-) + Ammonium  (cytosol)
   Genes: none (spontaneous)
   MetaNetX MNXR97174

110. Nucleoside triphosphate pyrophosphorylase (ditp) (NTPP10), EC 3.6.1.-, 3.6.1.66
   DITP(4-) + H2O => DIMP C10H12N4O7P + H+ + Diphosphate  (cytosol)
   Genes: k141_36_39 or k141_48_62
   Rhea 28342, 28343; KEGG R03531; MetaNetX MNXR102050

111. 5'-nucleotidase (dIMP) (NTD12)
   DIMP C10H12N4O7P + H2O => Deoxyinosine + Phosphate  (cytosol)
   Rhea 29383, 29384; MetaNetX MNXR102031

112. Nucleoside triphosphate pyrophosphorylase (datp) (NTPP5), EC 3.6.1.19, 3.6.1.9
   DATP + H2O => DAMP + H+ + Diphosphate  (cytosol)
   Genes: k141_48_62
   Rhea 28334, 28335; MetaNetX MNXR97173

113. 5'-nucleotidase (dAMP) (NTD6), EC 3.1.3.5, 3.1.3.89
   DAMP + H2O => Deoxyadenosine + Phosphate  (cytosol)
   Genes: k141_50_281 or k141_50_89 or k141_67_29
   Rhea 29371, 29372; KEGG R02088; MetaNetX MNXR102036

114. Deoxyadenosine deaminase (DADA), EC 3.5.4.4
   Deoxyadenosine + H2O + H+ => Deoxyinosine + Ammonium  (cytosol)
   Genes: k141_50_221
   Rhea 28190, 28191; KEGG R02556; MetaNetX MNXR97076

115. Ribonucleoside-diphosphate reductase (ADP) (glutaredoxin) (RNDR1b)
   ADP + Glutaredoxin (reduced) => DADP + Glutaredoxin (oxidized) + H2O  (cytosol)
   Genes: k141_17_119
   MetaNetX MNXR104061

116. Ribonucleoside-diphosphate reductase (GDP) (RNDR2), EC 1.17.4.1
   GDP + Reduced thioredoxin => DGDP + H2O + Oxidized thioredoxin  (cytosol)
   Genes: k141_17_119 or k141_50_226 or k141_63_66 or (k141_17_119 and k141_17_120) or (k141_17_119 and k141_17_98) or (k141_17_119 and k141_49_251) or (k141_17_119 and k141_50_226)
   KEGG R02019; MetaNetX MNXR104062

117. Deoxyguanylate kinase (dGMP:ATP) (DGK1), EC 2.7.4.12, 2.7.4.13, 2.7.4.8
   ATP + DGMP <=> ADP + DGDP  (cytosol)
   Genes: k141_63_182
   Rhea 12697, 12698; KEGG R02090; MetaNetX MNXR97320

118. Nucleoside-diphosphate kinase (ATP:dGDP) (NDPK5), EC 2.7.4.6
   ATP + DGDP <=> ADP + DGTP  (cytosol)
   Genes: k141_39_102 or k141_8_9
   Rhea 27690, 27691; KEGG R01857; MetaNetX MNXR96118

119. Nucleoside triphosphate pyrophosphorylase (dgtp) (NTPP1), EC 3.6.1.-, 3.6.1.19, 3.6.1.9
   DGTP + H2O => DGMP + H+ + Diphosphate  (cytosol)
   Genes: k141_48_62 or k141_49_152
   Rhea 28362, 28363; KEGG R01855; MetaNetX MNXR102049

120. 5'-nucleotidase (dGMP) (NTD8), EC 3.1.3.5, 3.1.3.89
   DGMP + H2O => Deoxyguanosine + Phosphate  (cytosol)
   Genes: k141_49_66 or k141_50_281 or k141_67_29
   Rhea 29379, 29380; KEGG R01968; MetaNetX MNXR102038

121. Nucleoside triphosphate tripolyhydrolase (NTPTP1), EC 3.1.5.1
   DGTP + H2O => Deoxyguanosine + Inorganic triphosphate  (cytosol)
   Genes: k141_38_84
   Rhea 15193, 15194; KEGG R01856; MetaNetX MNXR102057

122. Ribonucleoside-diphosphate reductase (GDP) (glutaredoxin) (RNDR2b)
   GDP + Glutaredoxin (reduced) => DGDP + Glutaredoxin (oxidized) + H2O  (cytosol)
   Genes: k141_17_119
   MetaNetX MNXR104063

123. Ribonucleoside-diphosphate reductase (UDP) (RNDR4), EC 1.17.4.1
   Reduced thioredoxin + UDP => DUDP + H2O + Oxidized thioredoxin  (cytosol)
   Genes: k141_17_119 or k141_50_226 or k141_63_66 or (k141_17_119 and k141_17_120) or (k141_17_119 and k141_17_98) or (k141_17_119 and k141_49_251) or (k141_17_119 and k141_50_226)
   KEGG R02018; MetaNetX MNXR104066

124. Ribonucleoside-diphosphate reductase (UDP) (glutaredoxin) (RNDR4b)
   Glutaredoxin (reduced) + UDP => DUDP + Glutaredoxin (oxidized) + H2O  (cytosol)
   Genes: k141_17_119
   MetaNetX MNXR104067

125. Ribonucleoside triphosphate reductase  ATP (RNTR1), EC 1.17.4.2
   ATP + Reduced thioredoxin => DATP + H2O + Oxidized thioredoxin  (cytosol)
   Genes: k141_50_226 or k141_63_197
   KEGG R02014; MetaNetX MNXR104070

126. Ribonucleoside-triphosphate reductase (ATP) (flavodoxin) (RNTR1c)
   ATP + Flavodoxin (reduced) - obsolete => DATP + Flavodoxin (oxidized) - obsolete + H2O  (cytosol)
   Genes: (k141_17_94 and k141_63_197) or (k141_62_70 and k141_63_197) or (k141_17_94 and k141_63_196 and k141_63_197) or (k141_62_70 and k141_63_196 and k141_63_197)
   MetaNetX MNXR104071

127. Ribonucleoside triphosphate reductase  GTP (RNTR2), EC 1.17.4.2
   GTP + Reduced thioredoxin => DGTP + H2O + Oxidized thioredoxin  (cytosol)
   Genes: k141_50_226 or k141_63_197
   KEGG R02020; MetaNetX MNXR104073

128. Ribonucleoside-triphosphate reductase (GTP) (flavodoxin) (RNTR2c)
   Flavodoxin (reduced) - obsolete + GTP => DGTP + Flavodoxin (oxidized) - obsolete + H2O  (cytosol)
   Genes: (k141_17_94 and k141_63_197) or (k141_62_70 and k141_63_197) or (k141_17_94 and k141_63_196 and k141_63_197) or (k141_62_70 and k141_63_196 and k141_63_197)
   MetaNetX MNXR104074